Peptide metabolism in Escherichia coli HM605
Subsystem of AGORA2 Escherichia coli HM605, a genome-scale metabolic model of Escherichia coli HM605, version 2.01. It holds 18 reactions and 10 genes.

- L-alanyl-L-aspartate + H2O ⇌ L-alanine + L-aspartate in the cytosol. Hydrolysis of L-alanyl-L-aspartate (EC 3.4.11.23), encoded by (WP_001018194.1 or ECHM_RS05820) or ECHM_RS07880 or ECHM_RS18475 or ECHM_RS02240 or ECHM_RS05380 or ECHM_RS02790 or (ECHM_RS17880 or WP_000133562.1) or (ECHM_RS02790 or ECHM_RS07360). MetaNetX MNXR63966.
- L-alanyl-L-glutamine + H2O ⇌ L-alanine + L-glutamine in the cytosol. Hydrolysis of L-alanyl-L-glutamine (EC 3.4.11.23), encoded by (WP_001018194.1 or ECHM_RS05820) or ECHM_RS07880 or ECHM_RS18475 or ECHM_RS02240 or ECHM_RS05380 or ECHM_RS02790 or (WP_000133562.1 or ECHM_RS17880) or (ECHM_RS07360 or ECHM_RS02790). MetaNetX MNXR63967.
- L-alanyl-L-glutamate + H2O ⇌ L-alanine + L-glutamate in the cytosol. Hydrolysis of L-alanyl-L-glutamate (EC 3.4.11.23), encoded by (WP_001018194.1 or ECHM_RS05820) or ECHM_RS07880 or ECHM_RS18475 or ECHM_RS02240 or ECHM_RS05380 or ECHM_RS02790 or (ECHM_RS17880 or WP_000133562.1) or (ECHM_RS07360 or ECHM_RS02790). MetaNetX MNXR46338.
- L-alanylglycine + H2O ⇌ L-alanine + Glycine in the cytosol. Hydrolysis of L-alanylglycine (EC 3.4.11.23), encoded by (ECHM_RS05820 or WP_001018194.1) or ECHM_RS07880 or ECHM_RS18475 or ECHM_RS02240 or ECHM_RS05380 or ECHM_RS02790 or (ECHM_RS17880 or WP_000133562.1) or (ECHM_RS02790 or ECHM_RS07360). MetaNetX MNXR63968.
- L-alanyl-L-histidine + H2O ⇌ L-alanine + L-histidine in the cytosol. Hydrolysis of L-alanyl-L-histidine (EC 3.4.11.23), encoded by (WP_001018194.1 or ECHM_RS05820) or ECHM_RS07880 or ECHM_RS18475 or ECHM_RS02240 or ECHM_RS05380 or ECHM_RS02790 or (WP_000133562.1 or ECHM_RS17880) or (ECHM_RS07360 or ECHM_RS02790). MetaNetX MNXR63969.
- L-alanyl-L-leucine + H2O ⇌ L-alanine + L-leucine in the cytosol. Hydrolysis of L-alanyl-L-leucine (EC 3.4.11.23), encoded by (WP_001018194.1 or ECHM_RS05820) or ECHM_RS07880 or ECHM_RS18475 or ECHM_RS02240 or ECHM_RS05380 or ECHM_RS02790 or (WP_000133562.1 or ECHM_RS17880) or (ECHM_RS07360 or ECHM_RS02790). MetaNetX MNXR14387.
- L-alanyl-L-threonine + H2O ⇌ L-alanine + L-threonine in the cytosol. Hydrolysis of L-alanyl-L-threonine (EC 3.4.11.23), encoded by (ECHM_RS05820 or WP_001018194.1) or ECHM_RS07880 or ECHM_RS18475 or ECHM_RS02240 or ECHM_RS05380 or ECHM_RS02790 or (WP_000133562.1 or ECHM_RS17880) or (ECHM_RS02790 or ECHM_RS07360). MetaNetX MNXR80879.
- H2O + L-methionyl-L-alanine ⇌ L-alanine + L-methionine in the cytosol. Hydrolysis of L-methionyl-L-alanine (EC 3.4.11.23), encoded by (WP_001018194.1 or ECHM_RS05820) or ECHM_RS07880 or ECHM_RS18475 or ECHM_RS02240 or ECHM_RS05380 or ECHM_RS02790 or (WP_000133562.1 or ECHM_RS17880) or (ECHM_RS07360 or ECHM_RS02790). MetaNetX MNXR80876.
- Glycyl-L-methionine + H2O ⇌ Glycine + L-methionine in the cytosol. Hydrolysis of Glycyl-L-methionine (EC 3.4.11.23), encoded by (WP_001018194.1 or ECHM_RS05820) or ECHM_RS07880 or ECHM_RS18475 or ECHM_RS02240 or ECHM_RS05380 or ECHM_RS02790 or (WP_000133562.1 or ECHM_RS17880) or (ECHM_RS02790 or ECHM_RS07360). MetaNetX MNXR63965.
- Glycyl-L-asparagine + H2O ⇌ L-asparagine + Glycine in the cytosol. Hydrolysis of Glycyl-L-asparagine (EC 3.4.11.23), encoded by (ECHM_RS05820 or WP_001018194.1) or ECHM_RS07880 or ECHM_RS18475 or ECHM_RS02240 or ECHM_RS05380 or ECHM_RS02790 or (WP_000133562.1 or ECHM_RS17880) or (ECHM_RS02790 or ECHM_RS07360). MetaNetX MNXR63971.
- Glycyl-L-aspartate + H2O ⇌ L-aspartate + Glycine in the cytosol. Hydrolysis of Glycyl-L-aspartate (EC 3.4.11.23), encoded by (ECHM_RS05820 or WP_001018194.1) or ECHM_RS07880 or ECHM_RS18475 or ECHM_RS02240 or ECHM_RS05380 or ECHM_RS02790 or (WP_000133562.1 or ECHM_RS17880) or (ECHM_RS07360 or ECHM_RS02790). MetaNetX MNXR63975.
- Glycyl-L-glutamine + H2O ⇌ L-glutamine + Glycine in the cytosol. Hydrolysis of Glycyl-L-glutamine (EC 3.4.11.23), encoded by (ECHM_RS05820 or WP_001018194.1) or ECHM_RS07880 or ECHM_RS18475 or ECHM_RS02240 or ECHM_RS05380 or ECHM_RS02790 or (WP_000133562.1 or ECHM_RS17880) or (ECHM_RS07360 or ECHM_RS02790). MetaNetX MNXR63972.
- Glycyl-L-glutamate + H2O ⇌ L-glutamate + Glycine in the cytosol. Hydrolysis of Glycyl-L-glutamate (EC 3.4.11.23), encoded by (WP_001018194.1 or ECHM_RS05820) or ECHM_RS07880 or ECHM_RS18475 or ECHM_RS02240 or ECHM_RS05380 or ECHM_RS02790 or (WP_000133562.1 or ECHM_RS17880) or (ECHM_RS07360 or ECHM_RS02790). MetaNetX MNXR63973.
- Glycylleucine + H2O ⇌ Glycine + L-leucine in the cytosol. Hydrolysis of Glycylleucine (EC 3.4.11.2), encoded by (ECHM_RS05820 or WP_001018194.1) or ECHM_RS07880 or ECHM_RS18475 or ECHM_RS02240 or ECHM_RS05380 or ECHM_RS02790 or (ECHM_RS17880 or WP_000133562.1) or (ECHM_RS07360 or ECHM_RS02790). MetaNetX MNXR100349.
- Glycylphenylalanine + H2O ⇌ Glycine + L-phenylalanine in the cytosol. Hydrolysis of Glycylphenylalanine (EC 3.4.11.2), encoded by (WP_001018194.1 or ECHM_RS05820) or ECHM_RS07880 or ECHM_RS18475 or ECHM_RS02240 or ECHM_RS05380 or ECHM_RS02790 or (ECHM_RS17880 or WP_000133562.1) or (ECHM_RS02790 or ECHM_RS07360). MetaNetX MNXR100357.
- Glycylproline + H2O ⇌ Glycine + L-proline in the cytosol. Hydrolysis of Prolylglycine (EC 3.4.13.18), encoded by (ECHM_RS05820 or WP_001018194.1) or ECHM_RS07880 or ECHM_RS18475 or ECHM_RS02240 or ECHM_RS05380 or ECHM_RS02790 or (WP_000133562.1 or ECHM_RS17880) or (ECHM_RS02790 or ECHM_RS07360). MetaNetX MNXR100360.
- Glycyl-L-tyrosine + H2O ⇌ Glycine + L-tyrosine in the cytosol. Hydrolysis of Glycyl-L-tyrosine (EC 3.4.11.23), encoded by (ECHM_RS05820 or WP_001018194.1) or ECHM_RS07880 or ECHM_RS18475 or ECHM_RS02240 or ECHM_RS05380 or ECHM_RS02790 or (ECHM_RS17880 or WP_000133562.1) or (ECHM_RS02790 or ECHM_RS07360). MetaNetX MNXR29607.
- Gly-Cys + H2O → L-cysteine + Glycine in the cytosol. Gly-Cys aminopeptidase, encoded by (ECHM_RS05820 or WP_001018194.1) or ECHM_RS07880 or ECHM_RS18475 or ECHM_RS02240 or ECHM_RS05380 or ECHM_RS02790 or (ECHM_RS17880 or WP_000133562.1) or (ECHM_RS07360 or ECHM_RS02790). MetaNetX MNXR29604.

Genes: WP_001018194.1, ECHM_RS05820, ECHM_RS07880, ECHM_RS18475, ECHM_RS02240, ECHM_RS05380, ECHM_RS02790, ECHM_RS17880, WP_000133562.1, ECHM_RS07360